525245.3 (emmamglass/ProbioticsAndWomensHealth): Glyoxylate and dicarboxylate metabolism
Organism: Gleimia coleocanis DSM 15436
7 reactions and 9 genes.
The model file names no subsystems; reactions are grouped by the subsystem or pathway that their identifiers have in BiGG, VMH, KEGG or MetaCyc, so a group may be only a fragment of its pathway.
The model names genes by KEGG entries, such as paus:NCTC13651_02019. These are probably homologs, not this organism's own genes.

1. 1,2-Ethanediol:Nad+ Oxidoreductase (rxn01305_c), EC 1.1.1.77
   1,2-Ethanediol + NAD ⇌ Glycolaldehyde + NADH + H+  (cytosol)
   Genes: paus:NCTC13651_02019

2. Phosphoglycolate Phosphatase, Glyoxysomal (rxn35247_c), EC 3.1.3.18
   2-Phosphoglycolate + H2O → Phosphate + Glycolate  (cytosol)
   Genes: lyd:D7I47_06200

3. (S)-2-Hydroxy-Acid Oxidase (rxn34231_c), EC 1.1.3.15
   O2 + Glycolate → Glyoxalate + H2O2  (cytosol)
   Genes: dge:Dgeo_0623 or gjf:M493_07910

4. 3-Oxalomalate Glyoxylate-Lyase (Oxaloacetate-Forming) (rxn00334_c), EC 4.1.3.13
   3-Oxalomalate ⇌ Oxaloacetate + Glyoxalate  (cytosol)

5. Formyltetrahydrofolate Hydrolase (rxn32194_c), EC 3.5.1.10
   H2O + 10-Formyltetrahydrofolate ⇌ Formate + H+ + Tetrahydrofolate  (cytosol)
   Genes: soo:FBF35_08250

6. Nad+ Oxidoreductase (rxn33328_c), EC 1.17.1.9, 1.2.1.2
   NAD + Formate → NADH + CO2  (cytosol)
   Genes: meso:BSQ44_11130 or dsf:UWK_01281

7. Aminomethyltransferase (rxn19763_c), EC 1.4.4.2, 1.8.1.4, 2.1.2.10
   NAD + Glycine + Tetrahydrofolate ⇌ NADH + CO2 + NH3 + 5-10-Methylenetetrahydrofolate  (cytosol)
   Genes: naj:B1756_10535 or avu:BK816_05335

Genes: paus:NCTC13651_02019, meso:BSQ44_11130, dsf:UWK_01281, naj:B1756_10535, avu:BK816_05335, lyd:D7I47_06200, dge:Dgeo_0623, gjf:M493_07910, soo:FBF35_08250